One subsystem of Symbiobacterium_thermophilum_IAM_14863_SEED_model (yw595/SEED), a genome-scale metabolic model of Symbiobacterium thermophilum IAM 14863: 11 reactions and 11 genes.

reaction | equation | compartment | EC | gene rule | PMID
IMP 1,2-hydrolase (decyclizing) | H2O + IMP <=> FAICAR | cytosol | 2.1.2.3, 3.5.4.10 | peg.2725 | -
10-Formyltetrahydrofolate:5'-phosphoribosyl-5-amino-4- | 10-Formyltetrahydrofolate + AICAR <=> Tetrahydrofolate + FAICAR | cytosol | 2.1.2.3 | peg.2725 | -
10-Formyltetrahydrofolate:5'-phosphoribosylglycinamide | 10-Formyltetrahydrofolate + GAR <=> H+ + Tetrahydrofolate + N-Formyl-GAR | cytosol | 2.1.2.2 | peg.2727 | -
5'-Phosphoribosylformylglycinamide:L-glutamine amido-ligase | H2O + ATP + L-Glutamine + N-Formyl-GAR => ADP + Phosphate + L-Glutamate + H+ + 5'-Phosphoribosylformylglycinamidine | cytosol | 6.3.5.3 | peg.2730 and peg.2731 | -
2-(Formamido)-N1-(5-phosphoribosyl)acetamidine cyclo-ligase | ATP + 5'-Phosphoribosylformylglycinamidine <=> ADP + Phosphate + H+ + AIR | cytosol | 6.3.3.1 | peg.2728 | -
1-(5-Phosphoribosyl)-5-amino-4-carboxyimidazole:L-aspartate ligase | ATP + L-Aspartate + 5'-Phosphoribosyl-4-carboxy-5-aminoimidazole => ADP + Phosphate + 2 H+ + SAICAR | cytosol | 6.3.2.6 | peg.2732 | -
1-(5'-Phosphoribosyl)-5-amino-4-(N-succinocarboxamide)-imidazole | SAICAR <=> Fumarate + AICAR | cytosol | 4.3.2.2 | peg.2735 | -
ATP:D-ribose-5-phosphate pyrophosphotransferase | ATP + ribose-5-phosphate <=> AMP + PRPP | cytosol | 2.7.6.1 | peg.3109 | -
5-Phosphoribosylamine:pyrophosphate phosphoribosyltransferase | H2O + L-Glutamine + PRPP => PPi + L-Glutamate + 5-Phosphoribosylamine | cytosol | 2.4.2.14 | peg.2729 | -
5-Phospho-D-ribosylamine:glycine ligase (ADP-forming) | ATP + Glycine + 5-Phosphoribosylamine => ADP + Phosphate + H+ + GAR | cytosol | 6.3.4.13 | peg.2724 | -
1-(5-Phospho-D-ribosyl)-5-amino-4-imidazolecarboxylate carboxy-lyase | H+ + 5'-Phosphoribosyl-4-carboxy-5-aminoimidazole => CO2 + AIR | cytosol | 4.1.1.21 | peg.1743 | -

Subsystem: De Novo Purine Biosynthesis